Pathway: Acarbose and validamycin biosynthesis - Pseudomonas sp. NS1(2017)
KEGG pathway psns00525
Organism: Pseudomonas sp. NS1(2017) (Prokaryotes > Bacteria > other Gammaproteobacteria > Pseudomonas)
Genes are placed on KEGG's reference pathway by orthology. The organism may not use every step.
Only part of this genome's gene assignments is listed here.
Class: Metabolism > Biosynthesis of other secondary metabolites

## Reactions
- D-Glucose 1-phosphate => dTDP-glucose. dTTP + D-Glucose 1-phosphate <=> Diphosphate + dTDP-glucose (R02328, EC 2.7.7.24). Catalysed by glucose-1-phosphate thymidylyltransferase: rfbA (CI807_07955).
- dTDP-glucose => dTDP-4-oxo-6-deoxy-D-glucose. dTDP-glucose <=> dTDP-4-oxo-6-deoxy-D-glucose + H2O (R06513, EC 4.2.1.46). Catalysed by dTDP-glucose 4,6-dehydratase: rfbB (CI807_07960).
